Phosphatidylethanolamine Biosynthesis PE(18:0/20:2(11Z,14Z)) (SMP0071429, PW072445)

Organism: Mus musculus
Category: Metabolic
Propagated by homology from PW016086

Summary
Phosphatidylethanolamines (PE) are a class of phospholipids that incorporate a phosphoric acid headgroup into a diacylglycerol backbone. They are the second most abundant phospholipid in eukaryotic cell membranes, and contrary to phosphatidylcholine, it is concentrated with phosphatidylserine in the cell membrane's inner leaflet. In the visualization, all enzymes that are dark green in colour are membrane-localized. The first pathway synthesizes phosphatidylethanolamine from ethanolamine via the Kennedy pathway. First, the cytosol-localized enzyme choline/ethanolamine kinase catalyzes the conversion of choline into phosphocholine. Second, choline-phosphate cytidylyltransferase, localized to the endoplasmic reticulum membrane, catalyzes the conversion of phosphocholine to CDP-choline. Last, choline/ethanolaminephosphotransferase catalyzes phosphatidylcholine biosynthesis from CDP-choline. It requires either magnesium or manganese ions as cofactors. Phosphatidylethanolamine is also synthesized from phosphatidylserine at the mitochondrial inner membrane by phosphatidylserine decarboxylase. Phosphatidylserine, itself, is synthesized using a base-exchange reaction with phosphatidylcholine. This reaction is catalyzed by phosphatidylserine synthase which is located in the endoplasmic reticulum membrane.

Reactions
1. L-Serine + PC(18:0/20:2(11Z,14Z)) => Choline + PS(18:0/20:2(11Z,14Z)); enzyme: Phosphatidylserine synthase 1 (Ptdss1); EC 2.7.8.-
2. Transport: PS(18:0/20:2(11Z,14Z)) [Endoplasmic Reticulum Membrane] => PS(18:0/20:2(11Z,14Z)) [Mitochondrial Inner Membrane]
3. PS(18:0/20:2(11Z,14Z)) => PE(18:0/20:2(11Z,14Z)) + Carbon dioxide; enzyme: Phosphatidylserine decarboxylase proenzyme, mitochondrial (Pisd)
4. Transport: PE(18:0/20:2(11Z,14Z)) [Endoplasmic Reticulum Membrane] => PE(18:0/20:2(11Z,14Z)) [Mitochondrial Inner Membrane]
5. Ethanolamine + Adenosine triphosphate => Adenosine diphosphate + Hydrogen Ion + O-Phosphoethanolamine; enzyme: Choline kinase alpha (Chka); EC 2.7.1.82
6. Cytidine triphosphate + O-Phosphoethanolamine => CDP-Ethanolamine + Pyrophosphate; enzyme: Ethanolamine-phosphate cytidylyltransferase (Pcyt2); EC 2.7.7.14
7. CDP-Ethanolamine + DG(18:0/20:2(11Z,14Z)/0:0) => Cytidine monophosphate + PE(18:0/20:2(11Z,14Z)); enzyme: Choline/ethanolaminephosphotransferase 1 (Cept1)

Linked pathways
Phosphatidylcholine Biosynthesis via PC(18:0/20:2(11Z,14Z))

Proteins
Phosphatidylserine synthase 1 (Ptdss1, Q99LH2); Ethanolamine-phosphate cytidylyltransferase (Pcyt2, Q922E4); Choline kinase alpha (Chka, O54804); Choline/ethanolaminephosphotransferase 1 (Cept1, Q8BGS7); Phosphatidylserine decarboxylase proenzyme, mitochondrial (Pisd, Q8BSF4)

Metabolites
Adenosine diphosphate; Adenosine triphosphate; CDP-Ethanolamine; Carbon dioxide; Choline; Cytidine monophosphate; Cytidine triphosphate; DG(18:0/20:2(11Z,14Z)/0:0); Ethanolamine; Hydrogen Ion; L-Serine; O-Phosphoethanolamine; PC(18:0/20:2(11Z,14Z)); PE(18:0/20:2(11Z,14Z)); PS(18:0/20:2(11Z,14Z)); Pyrophosphate